One subsystem of Path2Models BMID000000142112, a genome-scale metabolic model of Geitlerinema sp. PCC 7407: 1 reaction and 4 genes.
The model assigns no subsystems; reactions are grouped by the KEGG pathway of their KEGG reaction, so a group may be only a fragment of its pathway. Arrows are two-way because the pipeline did not curate directions.

1. Acetyl-CoA:carbon-dioxide ligase (ADP-forming), EC 6.4.1.2
   H(+) + malonyl-CoA(5-) + ADP + phosphate <-> acetyl-CoA(4-) + ATP + bicarbonate  (intracellular)
   Genes: GEI7407_1277 or GEI7407_1478 or GEI7407_1566 or GEI7407_2648

Genes: GEI7407_1277, GEI7407_1478, GEI7407_1566, GEI7407_2648

Subsystem: Aflatoxin biosynthesis